Sulfur metabolism in Homo sapiens
Subsystem of blankName (saracardoso/Metabolic_Models), a genome-scale metabolic model of Homo sapiens. It holds 8 reactions and 7 genes.

- 3-sulfinoalanine + AKG + H+ -> 3-sulfinylpyruvic acid + glutamate in the cytosol. MAR03861 (EC 2.6.1.1), encoded by GOT1. KEGG R02619.
- 3-sulfinylpyruvic acid + H2O -> H+ + pyruvate + sulfite in the cytosol. MAR03851, no gene assigned. KEGG R04861; MetaNetX MNXR109172.
- 3-sulfinylpyruvic acid + H2O -> H+ + pyruvate + sulfite in the mitochondria. MAR03866, no gene assigned. KEGG R04861.
- SAM + THF -> 5-methyl-THF + SAH in the cytosol. MAR03915 (EC 2.1.1.8), encoded by HNMT. Closed in the default model.
- H2O + PAP -> AMP + Pi in the cytosol. MAR04084 (EC 3.1.3.7), encoded by BPNT2 or BPNT1. PMID 10224133. KEGG R00188; MetaNetX MNXR96321.
- H2O + PAPS -> adenylyl sulfate + Pi in the cytosol. MAR04187 (EC 3.1.3.7), encoded by BPNT2 or BPNT1. PMID 10224133. KEGG R00508; MetaNetX MNXR96322.
- dimethylglycine + H+ + SAH -> SAM + sarcosine in the cytosol. MAR04701 (EC 1.5.8.4), encoded by SARDH or DMGDH. KEGG R07243; MetaNetX MNXR110928. Closed in the default model.
- H2O + H2S2O3 -> 2 H+ + H2S + sulfate in the cytosol. MAR04840 (EC 1.1.1.50), encoded by AKR1C4. KEGG R00864; MetaNetX MNXR105387. Closed in the default model.